miBC2022_Adlercreutzia_agrestimuris_DSM109821-draft (thh32/MiMiC2): L-Ndelta-acetylornithine biosynthesis
Organism: an organism or community that the file does not name
4 reactions and 2 genes.

- ATP + L-Glutamate <-> ADP + L-Glutamyl 5-phosphate in the cytosol. ATP:L-glutamate 5-phosphotransferase (EC 2.7.2.11), encoded by NODE_3_length_287758_cov_510.490171_14905_16005. KEGG R00239; MetaNetX MNXR100277.
- H+ + NADPH + L-Glutamyl 5-phosphate -> Phosphate + NADP + L-Glutamate5-semialdehyde in the cytosol. L-glutamate-5-semialdehyde:NADP+ 5-oxidoreductase (phosphorylating) (EC 1.2.1.41), encoded by NODE_3_length_287758_cov_510.490171_16062_17345. KEGG R03313; MetaNetX MNXR99896.
- H2O + L-Arginine -> Ornithine + Urea in the cytosol. L-Arginine amidinohydrolase (EC 3.5.3.1), no gene assigned. KEGG R00551; MetaNetX MNXR95945.
- NADPH + L-Glutamyl 1-phosphate -> Phosphate + NADP + L-Glutamate1-semialdehyde in the cytosol. (S)-4-Amino-5-oxopentanoate:NADP+ 5-oxidoreductase (EC 1.2.1.41), encoded by NODE_3_length_287758_cov_510.490171_16062_17345.